Lactobacillus fermentum strain 47-7 (Tjmoutinho/Lactobacillus): D-Glutamine and D-glutamate metabolism
Organism: Limosilactobacillus fermentum
3 reactions and 3 genes.
The model file names no subsystems; reactions are grouped by the subsystem or pathway that their identifiers have in BiGG, VMH, KEGG or MetaCyc, so a group may be only a fragment of its pathway.

reaction | equation | compartment | EC | gene rule | PMID
rxn00193_c: glutamate racemase | L-Glutamate <=> D-Glutamate | cytosol | 5.1.1.3 | 1613__SBML_DOTqSBML_DOT__peg_._534 or 1613__SBML_DOTqSBML_DOT__peg_._895 | -
rxn02008_c: UDP-N-acetylmuramoyl-L-alanine:D-glutamate ligase(ADP-forming) | ATP + D-Glutamate + UDP-N-acetylmuramoyl-L-alanine => ADP + Phosphate + H+ + UDP-N-acetylmuramoyl-L-alanyl-D-glutamate | cytosol | 6.3.2.9 | 1613__SBML_DOTqSBML_DOT__peg_._582 | -
rxn02286_c: UDP-N-acetylmuramate:L-alanine ligase (ADP-forming) | ATP + L-Alanine + UDP-MurNAc => ADP + Phosphate + H+ + UDP-N-acetylmuramoyl-L-alanine | cytosol | 6.3.2.8 | - | -

Genes: 1613__SBML_DOTqSBML_DOT__peg_._582, 1613__SBML_DOTqSBML_DOT__peg_._534, 1613__SBML_DOTqSBML_DOT__peg_._895